One subsystem of S2_minglc_871_04-11-2021 (andreas-wagner-uzh/community-assembly-2022), a genome-scale metabolic model of an organism or community that the file does not name: 8 reactions.
The model file names no subsystems; reactions are grouped by the subsystem or pathway that their identifiers have in BiGG, VMH, KEGG or MetaCyc, so a group may be only a fragment of its pathway.

- O2 + L-Gulonolactone → H2O2 + L-xylo-Hexulonolactone in the cytosol. L-gulono-1,4-lactone:oxygen 3-oxidoreductase, no gene assigned.
- NADP + L-Gulonolactone ⇌ NADPH + H+ + Glucurone in the cytosol. L-Gulono-1,4-lactone:NADP+ 1-oxidoreductase, no gene assigned.
- NAD + arab-L ⇌ NADH + H+ + L-Arabinono-1,4-lactone in the cytosol. L-Arabinose:NAD+ 1-oxidoreductase, no gene assigned.
- Pyruvate + 2h3oppan ⇌ 2-Dehydro-3-deoxy-D-glucarate in the cytosol. rxn02346, no gene assigned.
- L-Arabinonate ⇌ H2O + 2-Dehydro-3-deoxy-L-pentonate in the cytosol. L-Arabinonate hydro-lyase, no gene assigned.
- NAD + 2 L-Ascorbate → NADH + H+ + 2 Monodehydroascorbate in the cytosol. NADH:monodehydroascorbate oxidoreductase, no gene assigned.
- 2 Monodehydroascorbate ⇌ L-Ascorbate + Dehydroascorbate in the cytosol. rxn02280, no gene assigned.
- O2 + 2 L-Ascorbate → 2 H2O + 2 Dehydroascorbate in the cytosol. L-Ascorbate:oxygen oxidoreductase, no gene assigned.

Subsystem: Ascorbate and aldarate metabolism